374930.9 (emmamglass/PATHGENN): Valine, leucine and isoleucine degradation
Organism: Haemophilus influenzae PittEE
11 reactions and 4 genes.
The model file names no subsystems; reactions are grouped by the subsystem or pathway that their identifiers have in BiGG, VMH, KEGG or MetaCyc, so a group may be only a fragment of its pathway.
Identifiers like dex:HWD60_13890 are KEGG genes, often of other species, which seem to stand in for this genome's matching genes.

reaction | equation | compartment | EC | gene rule | PMID
(S)-3-Hydroxyisobutyryl-CoA hydro-lyase | Methacrylyl-CoA + H2O <=> (S)-3-Hydroxyisobutyryl-CoA | cytosol | 4.2.1.17 | dex:HWD60_13890 | -
Unsaturated Acyl-Coa Hydratase | 2-methyl-3-hydroxy-butyryl-CoA <=> Tiglyl-CoA + H2O | cytosol | 4.2.1.17 | dex:HWD60_13890 | -
Isovaleryl-Coa Dehydrogenase | Isovaleryl-CoA + FAD <=> FADH2 + Dimethylacryloyl-CoA | cytosol | 1.3.8.4, 1.3.99.10, 1.3.99.3 | hic:NTHIC486_00961 | -
Enoyl-Coa Hydratase, 3-Hydroxyisovaleryl-Coa Forming | Dimethylacryloyl-CoA + H2O <=> 3-Hydroxyisovaleryl-CoA | cytosol | 4.2.1.17 | dex:HWD60_13890 | -
Valine Transaminase | L-Valine + 2-Oxoglutarate <=> L-Glutamate + 3-Methyl-2-oxobutanoate | cytosol | 2.6.1.42, 2.6.1.6 | hip:CGSHiEE_06075 | -
Isoleucine Transaminase | L-Isoleucine + 2-Oxoglutarate <=> L-Glutamate + 3MOP | cytosol | 2.6.1.42 | hip:CGSHiEE_06075 | -
BRANCHED-CHAINAMINOTRANSFERLEU-RXN | L-Leucine + 2-Oxoglutarate <=> 4MOP + L-Glutamate | cytosol | 2.6.1.42, 2.6.1.6, 2.6.1.67 | hip:CGSHiEE_06075 | -
3-methyl-2-oxobutanoate dehydrogenase, 4-Methyl-2-oxopentanoate transforming | TPP + H+ + 4MOP <=> 3-Methyl-1-hydroxybutyl-TPP + CO2 | cytosol | 1.2.4.4 | phm:PSMK_10410 | -
3-methyl-2-oxobutanoate dehydrogenase, 3-Methyl-2-oxopentanoate transforming | TPP + H+ + 3MOP <=> 2-Methyl-1-hydroxybutyl-TPP + CO2 | cytosol | 1.2.4.4 | phm:PSMK_10410 | -
3-methyl-2-oxobutanoate dehydrogenase | TPP + H+ + 3-Methyl-2-oxobutanoate <=> CO2 + 2-Methyl-1-hydroxypropyl-TPP | cytosol | 1.2.4.4 | phm:PSMK_10410 | -
3-methyl-2-oxobutanoate dehydrogenase, 2-Methyl-1-hydroxypropyl-ThPP transforming | 2-Methyl-1-hydroxypropyl-TPP + Lipoamide <=> TPP + S-(2-Methylpropionyl)-dihydrolipoamide | cytosol | 1.2.4.4 | phm:PSMK_10410 | -

Genes: dex:HWD60_13890, hic:NTHIC486_00961, hip:CGSHiEE_06075, phm:PSMK_10410